One subsystem of EMBL GEMs Corynebacterium jeddahense JCB, a genome-scale metabolic model of Corynebacterium jeddahense JCB: 9 reactions and 1 gene.
The model file names no subsystems; reactions are grouped by the subsystem or pathway that their identifiers have in BiGG, VMH, KEGG or MetaCyc, so a group may be only a fragment of its pathway.

1. FASm220
   3 H+ + (S)-Methylmalonyl-CoA + 2 NADPH + Arachidic acid => CO2 + CoA + H2O + 2 NADP+ + Methyl behenic acid  (cytosol)
   Genes: WP_052333755.1

2. FASm240
   3 H+ + (S)-Methylmalonyl-CoA + 2 NADPH + Methyl behenic acid => CO2 + CoA + H2O + 2 NADP+ + Dimethyl lignoceric acid  (cytosol)
   Genes: WP_052333755.1

3. FASm260
   3 H+ + (S)-Methylmalonyl-CoA + 2 NADPH + Dimethyl lignoceric acid => CO2 + CoA + H2O + 2 NADP+ + Tri-methyl hexacosanoate  (cytosol)
   Genes: WP_052333755.1

4. FASm280
   3 H+ + (S)-Methylmalonyl-CoA + 2 NADPH + Tri-methyl hexacosanoate => CO2 + CoA + H2O + 2 NADP+ + Tetra-methyl octacosanoate  (cytosol)
   Genes: WP_052333755.1

5. PDIMAS
   2 H+ + 2 Tetra-methyl octacosanoate + Phthiocerol A => 2 H2O + Phthiocerol dimycocerosate A (Mtb)  (cytosol)

6. PREPTHS
   14 H+ + 2 Malonyl-CoA + 2 (S)-Methylmalonyl-CoA + 10 NADPH + Eicosanoyl-ACP (n-C20:0) => 2 CO2 + 4 CoA + 5 H2O + 10 NADP+ + Phthiocerol precursor bound ACP  (cytosol)

7. PREPHACPH
   H2O + Phthiocerol precursor bound ACP => Acyl carrier protein + H+ + Phthiocerol precursor  (cytosol)

8. PHTHDLS
   H+ + Phthiocerol precursor => CO2 + Phthiodolone  (cytosol)

9. PHTHS
   S-Adenosyl-L-methionine + NADPH + Phthiodolone => S-Adenosyl-L-homocysteine + NADP+ + Phthiocerol A  (cytosol)

Subsystem: Membrane Metabolism